De Novo Triacylglycerol Biosynthesis TG(a-25:0/a-25:0/13:0) (SMP0103532, PW104572)

Organism: Mus musculus
Category: Metabolic

Description:
A triglyceride (TG, triacylglycerol, TAG, or triacylglyceride) is an ester derived from glycerol and three fatty acids. Triglycerides are the main constituents of body fat in humans and other animals, as well as vegetable fat. They are also present in the blood to enable the bidirectional transference of adipose fat and blood glucose from the liver, and are a major component of human skin oils (Wikipedia). De novo biosynthesis of triglycerides is also known as the phosphatidic acid pathway, and it is mainly associated with the liver and adipose tissue. All membrane-localized enzymes are coloured dark green in the image. First, dihydroxyacetone phosphate (or glycerone phosphate) from glycolysis is used by the cytosolic enzyme glycerol-3-phosphate dehydrogenase [NAD(+)] to synthesize sn-glycerol 3-phosphate. Second, the mitochondrial outer membrane enzyme glycerol-3-phosphate acyltransferase esterifies an acyl-group to the sn-1 position of sn-glycerol 3-phosphate to form 1-acyl-sn-glycerol 3-phosphate (lysophosphatidic acid or LPA). The next three steps are localized to the endoplasmic reticulum membrane. The enzyme 1-acyl-sn-glycerol-3-phosphate acyltransferase converts LPA into phosphatidic acid (1,2-diacyl-sn-glycerol 3-phosphate) by esterifying an acyl-group to the sn-2 position of the glycerol backbone. Next, magnesium-dependent phosphatidate phosphatase catalyzes the conversion of phosphatidic acid into diacylglycerol. Last, the enzyme diacylglycerol O-acyltransferase synthesizes triacylglycerol from diacylglycerol and a fatty acyl-CoA.

Proteins:
Diacylglycerol O-acyltransferase 1 (Dgat1, Q9Z2A7); Glycerol-3-phosphate acyltransferase 1, mitochondrial (Gpam, Q61586); Phosphatidate phosphatase LPIN1 (Lpin1, Q91ZP3); 1-acyl-sn-glycerol-3-phosphate acyltransferase beta (Agpat2, Q8K3K7); Glycerol-3-phosphate dehydrogenase [NAD(+)], cytoplasmic (Gpd1, P13707)

Metabolites:
Anteisopentacosanoyl-CoA; Coenzyme A; DG(a-25:0/a-25:0/0:0); Dihydroxyacetone phosphate; Glycerol 3-phosphate; Hydrogen Ion; LPA(a-25:0/0:0); NAD; NADH; PA(a-25:0/a-25:0); Phosphate; TG(a-25:0/a-25:0/13:0); Tridecanoyl-CoA; Water

Steps:
1. NADH + Dihydroxyacetone phosphate + Hydrogen Ion => NAD + Glycerol 3-phosphate; catalyst: Glycerol-3-phosphate dehydrogenase [NAD(+)], cytoplasmic (Gpd1)
2. Anteisopentacosanoyl-CoA + Glycerol 3-phosphate => Coenzyme A + LPA(a-25:0/0:0); catalyst: Glycerol-3-phosphate acyltransferase 1, mitochondrial (Gpam)
3. Transport: LPA(a-25:0/0:0) [Mitochondrial Outer Membrane] => LPA(a-25:0/0:0) [Endoplasmic Reticulum Membrane]
4. LPA(a-25:0/0:0) + Anteisopentacosanoyl-CoA => Coenzyme A + PA(a-25:0/a-25:0); catalyst: 1-acyl-sn-glycerol-3-phosphate acyltransferase beta (Agpat2)
5. Water + PA(a-25:0/a-25:0) => DG(a-25:0/a-25:0/0:0) + Phosphate; catalyst: Phosphatidate phosphatase LPIN1 (Lpin1)
6. DG(a-25:0/a-25:0/0:0) + Tridecanoyl-CoA => Coenzyme A + TG(a-25:0/a-25:0/13:0); catalyst: Diacylglycerol O-acyltransferase 1 (Dgat1)

Linked pathways:
Glycolysis via Dihydroxyacetone phosphate